# Cardiolipin Biosynthesis CL(10:0/14:1(11Z)/16:0/28:1(11Z)) (PW004337)

Organism: Saccharomyces cerevisiae S288C
Source: YMDB

## Proteins
Probable 1-acyl-sn-glycerol-3-phosphate acyltransferase (SLC1, YDL052C, P33333); Glycerol-3-phosphate O-acyltransferase 1 (GPT1, YBL011W, P32784); Glycerol-3-phosphate O-acyltransferase 2 (GPT2, YKR067W, P36148); Lysophospholipid acyltransferase (ALE1, YOR175C, Q08548); CDP-diacylglycerol--glycerol-3-phosphate 3-phosphatidyltransferase (PGS1, YCL004W, P25578); Phosphatidate cytidylyltransferase (CDS1, YBR029C, P38221); Cardiolipin synthase (CRD1, YDL142C, Q07560); Lipase 5 (TGL5, YOR081C, Q12043); Lipase 4 (TGL4, YKR089C, P36165); Phosphatidylglycerophosphatase GEP4, mitochondrial (GEP4, YHR100C, P38812); Taz1p (N1NWI7); Cld1p (N1P9W4); Mitochondrial distribution and morphology protein 35 (MDM35, YKL053C-A, O60200); Mitochondrial distribution and morphology protein 10 (MDM10, YAL010C, P18409); Maintenance of mitochondrial morphology protein 1 (MMM1, YLL006W, P41800); Mitochondrial distribution and morphology protein 34 (MDM34, YGL219C, P53083); Phosphatidate cytidylyltransferase, mitochondrial (TAM41, YGR046W, P53230); Protein UPS1, mitochondrial (UPS1, YLR193C, Q05776); Lysophosphatidic acid:oleoyl-CoA acyltransferase 1 (LOA1, YPR139C, Q06508); Mitochondrial distribution and morphology protein 12 (MDM12, YOL009C, Q92328)

## Metabolites
Coenzyme A; Glycerol 3-phosphate; Pyrophosphate; LPA(16:0/0:0); Cytidine triphosphate; Palmityl-CoA; Dihydroxyacetone phosphate; Cytidine monophosphate; NADPH; NADP; hexadec-2-enoyl-CoA; palmitoyl-CoA; hydron; water; phosphate; PA(16:0/16:1(9Z)); CL(10:0/14:1(11Z)/16:0/28:1(11Z)); 1-MLCL(0:0/16:0/16:0/16:0); 2-MLCL(16:0/16:0/16:0/0:0); CDP-DG(10:0/14:1(11Z)); CDP-DG(16:0/28:1(11Z)); PA(10:0/14:1(11Z)); PGP(16:0/16:0); PG(16:0/16:0); Glycerone phosphate

## Reactions of these enzymes among the pathway's metabolites
1. PA(10:0/14:1(11Z)) + Hydrogen Ion + Cytidine triphosphate => Pyrophosphate + CDP-DG(10:0/14:1(11Z)); enzyme: Phosphatidate cytidylyltransferase (CDS1), Phosphatidate cytidylyltransferase, mitochondrial (TAM41)
2. CDP-DG(10:0/14:1(11Z)) + Glycerol 3-phosphate => PGP(16:0/16:0) + Hydrogen Ion + Cytidine monophosphate; enzyme: CDP-diacylglycerol--glycerol-3-phosphate 3-phosphatidyltransferase (PGS1)
3. PGP(16:0/16:0) + water => phosphate + PG(16:0/16:0); enzyme: Phosphatidylglycerophosphatase GEP4, mitochondrial (GEP4)
4. PG(16:0/16:0) + CDP-DG(16:0/28:1(11Z)) => Cytidine monophosphate + Hydrogen Ion + CL(10:0/14:1(11Z)/16:0/28:1(11Z)); enzyme: Cardiolipin synthase (CRD1)
5. CL(10:0/14:1(11Z)/16:0/28:1(11Z)) => 1-MLCL(0:0/16:0/16:0/16:0); enzyme: Cld1p (N1P9W4)
6. 2-MLCL(16:0/16:0/16:0/0:0) => CL(10:0/14:1(11Z)/16:0/28:1(11Z)); enzyme: Taz1p (N1NWI7)